One subsystem of EMBL GEMs Lachnoanaerobaculum saburreum DSM 3986, a genome-scale metabolic model of Lachnoanaerobaculum saburreum DSM 3986: 90 reactions and 77 genes.
The model file names no subsystems; reactions are grouped by the subsystem or pathway that their identifiers have in BiGG, VMH, KEGG or MetaCyc, so a group may be only a fragment of its pathway.

1. 5-dehydro-D-gluconate reductase, EC 1.1.1.69
   5-Dehydro-D-gluconate + H+ + NADPH <=> D-Gluconate + NADP+  (cytosol)
   Genes: WP_008752263.1

2. Acetyl-CoA:acetoacetyl-CoA transferase, EC 2.8.3.8
   Acetoacetate + Acetyl-CoA => Acetoacetyl-CoA + Acetate  (cytosol)
   Genes: WP_008750462.1 and WP_008750463.1

3. N-acetylmuramate 6-phosphate hydrolase, EC 4.2.1.126
   N-acetylmuramate 6-phosphate + H2O => N-Acetyl-D-glucosamine 6-phosphate + D-Lactate  (cytosol)
   Genes: WP_008751673.1

4. N-acetylglucosamine-6-phosphate deacetylase, EC 3.5.1.25
   N-Acetyl-D-glucosamine 6-phosphate + H2O => Acetate + D-Glucosamine 6-phosphate  (cytosol)
   Genes: WP_008751632.1

5. Glucosamine-6-phosphate deaminase, EC 3.5.99.6
   D-Glucosamine 6-phosphate + H2O => D-Fructose 6-phosphate + Ammonium  (cytosol)
   Genes: WP_008751633.1

6. D-fructose 6-phosphate phosphatase
   D-Fructose 6-phosphate + H2O => D-Fructose + Phosphate  (cytosol)
   Genes: WP_008750527.1 or WP_008751107.1

7. Hexokinase (D-fructose:ATP), EC 2.7.1.4
   ATP + D-Fructose => ADP + D-Fructose 6-phosphate + H+  (cytosol)
   Genes: WP_008750962.1

8. Mannose-6-phosphate isomerase, EC 5.3.1.8
   D-Mannose 6-phosphate <=> D-Fructose 6-phosphate  (cytosol)
   Genes: WP_008750963.1

9. Xylose isomerase, EC 5.3.1.5
   D-Glucose <=> D-Fructose  (cytosol)
   Genes: WP_040461296.1

10. N-acetylmannosamine 6-phosphate epimerase, EC 5.1.3.9
   N-Acetyl-D-mannosamine 6-phosphate <=> N-Acetyl-D-glucosamine 6-phosphate  (cytosol)
   Genes: WP_040461426.1

11. N-Acetylneuraminate lyase, EC 4.1.3.3
   N-Acetylneuraminate => N-Acetyl-D-mannosamine + Pyruvate  (cytosol)
   Genes: WP_008752309.1

12. N-acetyl-D-mannosamine kinase, EC 2.7.1.60
   N-Acetyl-D-mannosamine + ATP => N-Acetyl-D-mannosamine 6-phosphate + ADP + H+  (cytosol)
   Genes: WP_008754372.1

13. Methylisocitrate lyase, EC 4.1.3.30
   Methylisocitrate <=> Pyruvate + Succinate  (cytosol)

14. Alcohol dehydrogenase (butanol), EC 1.1.1, 1.1.1.-
   NAD+ + Butanol <=> Butanal + H+ + NADH  (cytosol)
   Genes: WP_008750668.1

15. Altronate hydrolase, EC 4.2.1.7
   D-Altronate => 2-Dehydro-3-deoxy-D-gluconate + H2O  (cytosol)
   Genes: WP_008750660.1

16. 2-dehydro-3-deoxygluconokinase, EC 2.7.1.45
   2-Dehydro-3-deoxy-D-gluconate + ATP => 2-Dehydro-3-deoxy-D-gluconate 6-phosphate + ADP + H+  (cytosol)
   Genes: WP_008750663.1

17. L-fucose isomerase, EC 5.3.1.3
   D Arabinose <=> D-Ribulose  (cytosol)
   Genes: WP_008750384.1 or WP_008751178.1

18. L-arabinose isomerase, EC 5.3.1.4
   L-Arabinose <=> L-Ribulose  (cytosol)
   Genes: WP_008752506.1

19. L-ribulokinase (L-ribulose), EC 2.7.1.16
   ATP + L-Ribulose => ADP + H+ + L-Ribulose 5-phosphate  (cytosol)
   Genes: WP_008752504.1

20. L-ribulose-phosphate 4-epimerase, EC 5.1.3.4
   L-Ribulose 5-phosphate <=> D-Xylulose 5-phosphate  (cytosol)
   Genes: WP_040461509.1

21. Acetyl-CoA:butyrate-CoA transferase, EC 2.8.3.8
   Acetyl-CoA + Butyrate (n-C4:0) => Acetate + Butanoyl-CoA  (cytosol)
   Genes: WP_008750462.1 and WP_008750463.1

22. Deoxyribokinase, EC 2.7.1.15
   ATP + Deoxyribose => 2-Deoxy-D-ribose 5-phosphate + ADP + H+  (cytosol)
   Genes: WP_008750289.1

23. Deoxyribose-phosphate aldolase, EC 4.1.2.4
   2-Deoxy-D-ribose 5-phosphate => Acetaldehyde + Glyceraldehyde 3-phosphate  (cytosol)
   Genes: WP_008751689.1

24. Aldehyde dehydrogenase (acetaldehyde, NAD), EC 1.2.1.5
   Acetaldehyde + H2O + NAD+ => Acetate + 2 H+ + NADH  (cytosol)
   Genes: WP_040461491.1 or (WP_008751150.1 and WP_040461491.1)

25. Tagatose-bisphosphate aldolase, EC 4.1.2.40
   D-Tagatose 1,6-biphosphate <=> Dihydroxyacetone phosphate + Glyceraldehyde 3-phosphate  (cytosol)

26. L-fuculose 1-phosphate aldolase, EC 4.1.2.17
   L-Fuculose 1-phosphate <=> Dihydroxyacetone phosphate + L-Lactaldehyde  (cytosol)
   Genes: WP_008750385.1

27. Glycerol-3-phosphate dehydrogenase (NADP), EC 1.1.1.94
   Glycerol 3-phosphate + NADP+ <=> Dihydroxyacetone phosphate + H+ + NADPH  (cytosol)
   Genes: WP_008751641.1

28. Lactaldehyde dehydrogenase, EC 1.2.1.22
   H2O + L-Lactaldehyde + NAD+ => 2 H+ + L-Lactate + NADH  (cytosol)
   Genes: WP_008750668.1

29. Lacaldehyde reductase (S-propane-1,2-diol forming), EC 1.1.1.77
   H+ + L-Lactaldehyde + NADH <=> (S)-Propane-1,2-diol + NAD+  (cytosol)
   Genes: WP_008750377.1 or WP_008750390.1 or WP_040461491.1

30. Phosphopentomutase 2 (deoxyribose), EC 5.4.2.7
   2-Deoxy-D-ribose 1-phosphate <=> 2-Deoxy-D-ribose 5-phosphate  (cytosol)
   Genes: WP_008751687.1

31. L-fucose isomerase, EC 5.3.1.3
   L-Fucose <=> L-fuculose  (cytosol)
   Genes: WP_008750384.1

32. L-fuculokinase, EC 2.7.1.51
   ATP + L-fuculose => ADP + L-Fuculose 1-phosphate + H+  (cytosol)

33. Beta-fructofuranosidase, EC 3.2.1.26
   H2O + Sucrose 6-phosphate => D-Fructose + D-Glucose 6-phosphate  (cytosol)
   Genes: WP_008749906.1 or WP_008751529.1 or WP_008752542.1

34. Phosphoglucomutase, EC 5.4.2.5
   D-Glucose 1-phosphate <=> D-Glucose 6-phosphate  (cytosol)
   Genes: WP_008750321.1 or WP_008750544.1 or WP_008751025.1 or WP_040461136.1

35. Alpha,alpha-trehalose-phosphate synthase (UDP-forming), EC 2.4.1.15
   D-Glucose 6-phosphate + UDPglucose => H+ + Alpha,alpha'-Trehalose 6-phosphate + UDP  (cytosol)

36. Trehalose-6-phosphate hydrolase, EC 3.2.1.93
   H2O + Alpha,alpha'-Trehalose 6-phosphate => D-Glucose 6-phosphate + D-Glucose  (cytosol)
   Genes: WP_008751497.1 or WP_008752645.1

37. Formyl-CoA Transferase, EC 2.8.3.16
   Formyl-CoA + Oxalate <=> Formate + Oxalyl-CoA  (cytosol)
   Genes: WP_008752491.1

38. Fructose-1-phosphate kinase, EC 2.7.1.56
   ATP + D-Fructose 1-phosphate => ADP + D-Fructose 1,6-bisphosphate + H+  (cytosol)
   Genes: WP_008750906.1

39. A-galactosidase (melibiose), EC 3.2.1.22
   H2O + Melibiose => D-Galactose + D-Glucose  (cytosol)
   Genes: WP_008750080.1 or WP_008751987.1 or WP_008752312.1

40. Galactokinase, EC 2.7.1.6
   ATP + D-Galactose <=> ADP + Alpha-D-Galactose 1-phosphate + H+  (cytosol)
   Genes: WP_008751090.1 or WP_040461116.1 or WP_040461661.1

41. UDPglucose--hexose-1-phosphate uridylyltransferase, EC 2.7.7.12
   Alpha-D-Galactose 1-phosphate + UDPglucose <=> D-Glucose 1-phosphate + UDPgalactose  (cytosol)

42. Maltodextrin phosphorylase (maltopentaose), EC 2.4.1.1
   Maltopentaose + Phosphate <=> D-Glucose 1-phosphate + Maltotetraose  (cytosol)
   Genes: WP_008751537.1

43. Maltodextrin phosphorylase (maltohexaose), EC 2.4.1.1
   Maltohexaose + Phosphate <=> D-Glucose 1-phosphate + Maltopentaose  (cytosol)
   Genes: WP_008751537.1

44. Maltodextrin phosphorylase (maltoheptaose), EC 2.4.1.1
   Maltoheptaose + Phosphate <=> D-Glucose 1-phosphate + Maltohexaose  (cytosol)
   Genes: WP_008751537.1

45. Amylomaltase (maltohexaose), EC 2.4.1.25
   Maltose + Maltohexaose => D-Glucose + Maltoheptaose  (cytosol)
   Genes: WP_008752640.1

46. Maltodextrin glucosidase (maltoheptaose), EC 3.2.1.20
   H2O + Maltoheptaose => D-Glucose + Maltohexaose  (cytosol)
   Genes: WP_008750080.1 or WP_008752312.1 or WP_008752645.1

47. Maltodextrin glucosidase (maltohexaose), EC 3.2.1.20
   H2O + Maltohexaose => D-Glucose + Maltopentaose  (cytosol)
   Genes: WP_008750080.1 or WP_008752312.1 or WP_008752645.1

48. Amylomaltase (maltopentaose), EC 2.4.1.25
   Maltose + Maltopentaose => D-Glucose + Maltohexaose  (cytosol)
   Genes: WP_008752640.1

49. Maltodextrin glucosidase (maltopentaose), EC 3.2.1.74
   H2O + Maltopentaose => D-Glucose + Maltotetraose  (cytosol)
   Genes: WP_008750080.1 or WP_008752312.1 or WP_008752645.1

50. Amylomaltase (maltotetraose), EC 2.4.1.25
   Maltose + Maltotetraose => D-Glucose + Maltopentaose  (cytosol)
   Genes: WP_008752640.1

51. Maltodextrin glucosidase (maltotetraose)
   H2O + Maltotetraose => D-Glucose + Maltotriose  (cytosol)
   Genes: WP_008750080.1 or WP_008751538.1 or WP_008752312.1 or WP_008752645.1

52. Amylomaltase (maltotriose), EC 2.4.1.25
   Maltose + Maltotriose => D-Glucose + Maltotetraose  (cytosol)
   Genes: WP_008752640.1

53. Maltodextrin glucosidase (maltotriose), EC 3.2.1.20
   H2O + Maltotriose => D-Glucose + Maltose  (cytosol)
   Genes: WP_008750080.1 or WP_008751538.1 or WP_008752312.1 or WP_008752645.1

54. UDPglucose 4-epimerase, EC 5.1.3.2
   UDPglucose <=> UDPgalactose  (cytosol)
   Genes: WP_008751510.1 or WP_040461117.1

55. Glucarate dehydratase, EC 4.2.1.40
   D-Glucarate => 5-Dehydro-4-deoxy-D-glucarate + H2O  (cytosol)
   Genes: WP_081457407.1

56. 5-dehydro-4-deoxyglucarate aldolase, EC 4.1.2.20
   5-Dehydro-4-deoxy-D-glucarate => 2-Hydroxy-3-oxopropanoate + Pyruvate  (cytosol)

57. Tartronate semialdehyde reductase, EC 1.1.1.60
   2-Hydroxy-3-oxopropanoate + H+ + NADH <=> (R)-Glycerate + NAD+  (cytosol)

58. Galactitol-1-phosphate dehydrogenase, EC 1.1.1.251, 1.1.1.
   Galactitol 1-phosphate + NAD+ <=> H+ + NADH + D-Tagatose 6-phosphate  (cytosol)

59. Phosphofructokinase, EC 2.7.1.56
   ATP + D-Tagatose 6-phosphate => ADP + H+ + D-Tagatose 1,6-biphosphate  (cytosol)
   Genes: WP_008749901.1 or WP_008751820.1

60. Glucuronate isomerase (D-glucuronate), EC 5.3.1.12
   D-Glucuronate <=> D-Fructuronate  (cytosol)
   Genes: WP_008750658.1

61. Mannonate oxidoreductase, EC 1.1.1.57
   D-Mannonate + NAD+ <=> D-Fructuronate + H+ + NADH  (cytosol)
   Genes: WP_008751613.1

62. Glucuronate isomerase (D-galacturonate), EC 5.3.1.12
   D-Galacturonate <=> D-Tagaturonate  (cytosol)
   Genes: WP_008750658.1

63. Tagaturonate reductase, EC 1.1.1.58
   D-Altronate + NAD+ <=> H+ + NADH + D-Tagaturonate  (cytosol)
   Genes: WP_008751056.1

64. 3-hydroxyadipyl-CoA dehydrogenase (NAD+), EC 1.1.1.35
   (3S)-3-Hydroxyadipyl-CoA + NAD+ <=> H+ + NADH + 3-Oxoadipyl-CoA  (cytosol)
   Genes: WP_008750957.1

65. Acetyl-CoA:hexanoate-CoA transferase, EC 2.8.3.8
   Acetyl-CoA + Hexanoate (n-C6:0) => Acetate + Hexanoyl-CoA (n-C6:0CoA)  (cytosol)
   Genes: WP_008750462.1 and WP_008750463.1

66. Ketoinositol reductase
   Myo-Inositol + NADP+ <=> H+ + NADPH + 2-Inosose  (cytosol)
   Genes: WP_008752615.1

67. B-galactosidase, EC 3.2.1.23
   H2O + Lactose => D-Galactose + D-Glucose  (cytosol)
   Genes: WP_008752481.1

68. Methylmalonyl-CoA decarboxylase, EC 4.1.1.9
   H+ + (S)-Methylmalonyl-CoA => CO2 + Propanoyl-CoA  (cytosol)

69. 2-methylcitrate synthase, EC 2.3.3.5
   H2O + Oxaloacetate + Propanoyl-CoA => 2-Methylcitrate + CoA + H+  (cytosol)
   Genes: WP_008751037.1 or WP_008751427.1

70. Pyruvate synthase
   2-Oxobutanoate + CoA + Ferredoxin (oxidized form 4:2) <=> CO2 + H+ + Propanoyl-CoA + Ferredoxin (reduced form 4:2)  (cytosol)

71. 3-methyl-2-oxopentanoate dehydrogenase (ferredoxin)
   (S)-3-Methyl-2-oxopentanoate + CoA + Ferredoxin (oxidized form 4:2) <=> CO2 + H+ + 2-Methylbutanoyl-CoA + Ferredoxin (reduced form 4:2)  (cytosol)

72. Phosphate acetyltransferase, EC 2.3.1.8
   Phosphate + Propanoyl-CoA => CoA + Propanoyl phosphate  (cytosol)
   Genes: WP_008752259.1

73. Propionate kinase, EC 2.7.2.15
   ADP + Propanoyl phosphate <=> ATP + Propionate (n-C3:0)  (cytosol)
   Genes: WP_008752258.1

74. D-mannonate hydrolyase, EC 4.2.1.8
   D-Mannonate => 2-Dehydro-3-deoxy-D-gluconate + H2O  (cytosol)
   Genes: WP_008751612.1

75. 2-Oxobutanoate formate lyase, EC 2.3.1.54
   2-Oxobutanoate + CoA => Formate + Propanoyl-CoA  (cytosol)
   Genes: WP_008751556.1 and WP_008751557.1

76. Phosphoglycolate phosphatase, EC 3.1.3.18
   2-Phosphoglycolate + H2O => Glycolate + Phosphate  (cytosol)
   Genes: WP_008750371.1 or WP_008751025.1 or WP_008751769.1

77. Phosphomannomutase, EC 5.4.2.8
   D-Mannose 1-phosphate <=> D-Mannose 6-phosphate  (cytosol)
   Genes: WP_008750971.1

78. Phosphopentomutase, EC 5.4.2, 5.4.2.2, 5.4.2.7
   Alpha-D-Ribose 1-phosphate <=> Alpha-D-Ribose 5-phosphate  (cytosol)
   Genes: WP_008751687.1

79. Ribose 5-phosphate phosphatase
   H2O + Alpha-D-Ribose 5-phosphate => Phosphate + D-Ribose  (cytosol)
   Genes: WP_008750527.1 or WP_008751107.1

80. Ribokinase, EC 2.7.1.15
   ATP + D-Ribose => ADP + H+ + Alpha-D-Ribose 5-phosphate  (cytosol)
   Genes: WP_008750289.1

81. Sucrose hydrolyzing enzyme, EC 3.2.1.48
   H2O + Sucrose => D-Fructose + D-Glucose  (cytosol)
   Genes: WP_008749906.1 or WP_008751529.1 or WP_008752542.1 or WP_008752645.1

82. L(+)-tartrate dehydratase, EC 4.2.1.32
   L-tartrate => H2O + Oxaloacetate  (cytosol)
   Genes: WP_008749914.1 and WP_040460977.1

83. Alpha,alpha-trehalase, EC 3.2.1.28
   H2O + Trehalose => 2 D-Glucose  (cytosol)

84. Xylose isomerase, EC 5.3.1.5
   D-Xylose <=> D-Xylulose  (cytosol)
   Genes: WP_040461296.1

85. Xylulokinase, EC 2.7.1.17
   ATP + D-Xylulose => ADP + H+ + D-Xylulose 5-phosphate  (cytosol)
   Genes: WP_008750577.1

86. L-xylulokinase, EC 2.7.1.53
   ATP + L-Xylulose => ADP + H+ + L-Xylulose 5-phosphate  (cytosol)

87. L-xylulose 5-phosphate 3-epimerase, EC 5.1.3.22
   L-Xylulose 5-phosphate => L-Ribulose 5-phosphate  (cytosol)
   Genes: WP_040461509.1

88. Glycerol-3-phosphatase, EC 3.1.3.21
   Glycerol 3-phosphate + H2O => Glycerol + Phosphate  (cytosol)
   Genes: WP_008750527.1 or WP_008751107.1

89. Glycerol dehydrogenase, EC 1.1.1.6
   Glycerol + NAD+ => Dihydroxyacetone + H+ + NADH  (cytosol)
   Genes: WP_008751417.1

90. Glycerol kinase, EC 2.7.1.30
   ATP + Glycerol => ADP + Glycerol 3-phosphate + H+  (cytosol)
   Genes: WP_008750616.1

Genes: WP_008752263.1, WP_008750462.1, WP_008750463.1, WP_008751673.1, WP_008752309.1, WP_008751632.1, WP_008750668.1, WP_040461491.1, WP_008751150.1, WP_008750660.1, WP_008752640.1, WP_040461426.1, WP_008754372.1, WP_008750384.1, WP_008751178.1, WP_008752506.1, WP_008750663.1, WP_008750289.1, WP_008751689.1, WP_008750527.1, WP_008751107.1, WP_008750385.1, WP_008749906.1, WP_008751529.1, WP_008752542.1, WP_008752491.1, WP_008750906.1, WP_008751641.1, WP_008751633.1, WP_008751090.1, WP_040461116.1, WP_040461661.1, WP_008750080.1, WP_008751987.1, WP_008752312.1, WP_081457407.1, WP_008751417.1, WP_008750616.1, WP_008750658.1, WP_008750957.1, WP_008750962.1, WP_008752615.1, WP_008752481.1, WP_008750377.1, WP_008750390.1, WP_008750963.1, WP_008751613.1, WP_008751037.1, WP_008751427.1, WP_008751538.1, WP_008752645.1, WP_008751537.1, WP_008751612.1, WP_008751556.1, WP_008751557.1, WP_008749901.1, WP_008751820.1, WP_008750371.1, WP_008751025.1, WP_008751769.1, WP_008750321.1, WP_008750544.1, WP_040461136.1, WP_008750971.1, WP_008752258.1, WP_008751687.1, WP_008752259.1, WP_008752504.1, WP_040461509.1, WP_008751056.1, WP_008749914.1, WP_040460977.1, WP_008751497.1, WP_008751510.1, WP_040461117.1, WP_040461296.1, WP_008750577.1

Subsystem: Alternate Carbon Metabolism